Reactions with no subsystem in Enterococcus faecalis B3286
Subsystem of AGORA2 Enterococcus faecalis B3286, a genome-scale metabolic model of Enterococcus faecalis B3286, version 2.01. It holds 11 reactions and 10 genes.

- ADP [cytosol] + 4 H+ [extracellular space] + phosphate [cytosol] => ATP [cytosol] + H2O [cytosol] + 3 H+ [cytosol]. ATP synthase (four protons for one ATP) (EC 3.6.3.14), encoded by unknown gene and SQ1_RS16410 and SQ1_RS16405 and unknown gene and SQ1_RS16415 and unknown gene and SQ1_RS16400 and SQ1_RS16395 and unknown gene.
- 2 H+ [cytosol] + 0.5 O2 [cytosol] + Ubiquinol-8 [cytosol] => H2O [cytosol] + 2 H+ [extracellular space] + Ubiquinone-8 [cytosol]. cytochrome oxidase bd (ubiquinol-8: 2 protons) (EC 1.10.3.14), encoded by 1157397.3.2028.peg or 1157397.3.2029_17.peg.
- Reduced ferredoxin + NADP+ => Oxidized ferredoxin + H+ + NADPH in the cytosol. frdo (EC 1.18.1.2), no gene assigned.
- Hydrogen [cytosol] + 2 H+ [cytosol] + Ubiquinone-8 [cytosol] => 2 H+ [extracellular space] + Ubiquinol-8 [cytosol]. hydrogenase (ubiquinone-8: 2 protons) (EC 1.12.99.6), encoded by unknown genes and SQ1_RS14200 and unknown gene.
- H+ + NADH + Ubiquinone-8 => NAD+ + Ubiquinol-8 in the cytosol. NADH dehydrogenase (ubiquinone-8 ) (EC 1.6.5.3), encoded by SQ1_RS14170 or SQ1_RS06170.
- 2 H+ [cytosol] + Menaquinol 8 [cytosol] + 0.5 O2 [cytosol] => H2O [cytosol] + 2 H+ [extracellular space] + Menaquinone 8 [cytosol]. cytochrome oxidase bd (menaquinol-8: 2 protons) (EC 1.10.3.12), encoded by 1157397.3.2028.peg or 1157397.3.2029_17.peg.
- H+ + Menaquinone 8 + NADH => Menaquinol 8 + NAD+ in the cytosol. NADH dehydrogenase (menaquinone-8 & 0 protons) (EC 1.6.5.3), encoded by SQ1_RS06170 or SQ1_RS14170.
- H+ + Menaquinol 8 + Trimethylamine N-oxide => H2O + Menaquinone 8 + trimethylamine in the cytosol. Trimethylamine N-oxide reductase (menaquinol 8) (EC 1.6.6.9), no gene assigned.
- 0.0079397 10-Formyltetrahydrofolate + 0.0079397 2-Demethylmenaquinone 8 + 0.0079397 5-Methyltetrahydrofolate + 0.0079397 acyl carrier protein + 0.0018061 Peptidoglycan polymer (n subunits) + 0.0079397 Adenosylcobalamin + 0.0018061 Anteisoheptadecanoyllipoteichoic acid (n=24), linked, unsubstituted + 0.0018061 Anteisoheptadecanoyllipoteichoic acid (n=24), linked, N-acetyl-D-glucosamine + 0.0018061 Anteisoheptadecanoyllipoteichoic acid (n=24), linked, D-alanine substituted + 0.0018061 Anteisoheptadecanoyllipoteichoic acid (n=24), linked, glucose substituted + 0.26756 L-alanine + 0.0079397 S-Adenosyl-L-methionine + 0.1934 L-arginine + 0.14833 L-asparagine + 0.14833 L-aspartate + 41.2914 ATP + 0.0079397 calcium(2+) + 0.0079397 Chloride + 0.0085871 cardiolipin (tetraoctadecanoyl, n-C18:0) + 0.0085871 cardiolipin (14-methyl-hexadecanoyl, anteiso-C17) + 0.0085871 cardiolipin (15-methyl-hexadecanoyl, iso-C17) + 0.0079397 CoA + 0.0079397 Co2+ + 0.026124 CTP + 0.0079397 Cu2+ + 0.056954 L-cysteine + 0.016879 dATP + 0.0099982 dCTP + 0.0099982 dGTP + DNA replication + 0.016879 dTTP + 0.0079397 FAD + 0.0079397 Fe2+ + 0.0079397 Fe3+ + 0.261 L-glutamine + 0.261 L-glutamate + 0.40933 Glycine + 0.0018061 glycerol teichoic acid (n=45), linked, unsubstituted + 0.0018061 glycerol teichoic acid (n=45), linked, D-ala substituted + 0.0018061 glycerol teichoic acid (n=45), linked, glucose substituted + 0.0079397 Reduced glutathione + 0.042403 GTP + 41.257 H+ + 0.081948 L-histidine + 0.0018061 Isoheptadecanoyllipoteichoic acid (n=24), linked, unsubstituted + 0.0018061 Isoheptadecanoyllipoteichoic acid (n=24), linked, N-acetyl-D-glucosamine + 0.0018061 Isoheptadecanoyllipoteichoic acid (n=24), linked, D-alanine substituted + 0.0018061 Isoheptadecanoyllipoteichoic acid (n=24), linked, glucose substituted + 0.27043 L-isoleucine + 0.0079397 potassium + 0.34746 L-leucine + 0.3237 L-lysine + 0.1135 L-methionine + 0.0079397 magnesium + 0.0079397 Mn2+ + 0.0079397 Menaquinone 8 + 0.0079397 NAD+ + 0.0079397 NADP+ + 0.0085871 phosphatidylethanolamine (dioctadecanoyl, n-C18:0) + 0.0085871 Phosphatidylethanolamine (14-methyl-hexadecanoyl, anteiso-C17) + 0.0085871 Phosphatidylethanolamine (15-methyl-hexadecanoyl, iso-C17) + 0.0085871 Phosphatidylglycerol (dioctadecanoyl, n-C18:0) + 0.0085871 Phosphatidylglycerol (14-methyl-hexadecanoyl, anteiso-C17) + 0.0085871 Phosphatidylglycerol (15-methyl-hexadecanoyl, iso-C17) + 0.17619 L-phenylalanine + 0.0079397 Protoheme + 0.16103 L-proline + Protein biosynthesis + 0.0079397 Putrescine + 0.0079397 Pyridoxal 5-phosphate + 0.0079397 Ubiquinone-8 + 0.0079397 Riboflavin + RNA transcription + 0.21675 L-serine + 0.0079397 Siroheme + 0.0079397 sulfate + 0.0079397 Spermidine + 0.0018061 Stearoyllipoteichoic acid (n=24), linked, unsubstituted + 0.0018061 Stearoyllipoteichoic acid (n=24), linked, N-acetyl-D-glucosamine + 0.0018061 Stearoyllipoteichoic acid (n=24), linked, D-alanine substituted + 0.0018061 Stearoyllipoteichoic acid (n=24), linked, glucose substituted + 0.0018061 minor teichoic acid (acetylgalactosamine glucose phosphate, n=30) + 0.0079397 5,6,7,8-Tetrahydrofolate + 0.0079397 Thiamine diphosphate + 0.18684 L-threonine + 0.054496 L-tryptophan + 0.11104 L-tyrosine + 0.0018061 Undecaprenyl diphosphate + 0.028225 UTP + 0.30772 L-valine + 0.0079397 Zinc => 0.0072242 Peptidoglycan polymer (n-1 subunits) + 41.257 ADP + 0.0079397 apoprotein + Produced biomass + 0.0079397 Cobinamide + 0.0079397 5,6-Dimethylbenzimidazole + 45.354 H2O + 41.2491 phosphate + 0.1849 Diphosphate in the cytosol. bio1, no gene assigned.
- 2-Demethylmenaquinone 8 + H+ + NADH => 2-Demethylmenaquinol 8 + NAD+ in the cytosol. NADH dehydrogenase (demethylmenaquinone-8 & 0 protons) (EC 1.6.5.3), encoded by SQ1_RS14170 or SQ1_RS06170.
- 2-Demethylmenaquinol 8 + H+ + Trimethylamine N-oxide => 2-Demethylmenaquinone 8 + H2O + trimethylamine in the cytosol. Trimethylamine N-oxide reductase (demethylmenaquinol 8) (EC 1.6.6.9), no gene assigned.